Cholesterol metabolism in Mycobacterium abscessus 3A 0122 S
Subsystem of AGORA2 Mycobacterium abscessus 3A 0122 S, a genome-scale metabolic model of Mycobacterium abscessus 3A 0122 S, version 2.01. It holds 3 reactions and 2 genes.
Reactions are grouped by the subsystem they have in other AGORA2 strains.

reaction | equation | compartment | EC | gene rule | PMID
Dimethylallyltranstransferase | Dimethylallyl diphosphate + Isopentenyl diphosphate => Geranyl diphosphate + Diphosphate | cytoplasm | 2.5.1.1 | unknown genes and HK02_RS17395 and unknown gene | -
Geranyltranstransferase | Geranyl diphosphate + Isopentenyl diphosphate => Farnesyl diphosphate + Diphosphate | cytoplasm | 2.5.1.10 | HK02_RS06010 or unknown genes and HK02_RS17395) | -
Farnesyltranstransferase | Farnesyl diphosphate + Isopentenyl diphosphate => 2-trans,6-trans,10-trans-geranylgeranyl diphosphate(3-) + Diphosphate | cytoplasm | 2.5.1.29 | HK02_RS06010 or HK02_RS17395 | -

Genes: HK02_RS17395, HK02_RS06010